model (LabFisUFV/KmarxianusEthanol): Pyrimidine metabolism
Organism: an organism or community that the file does not name
11 reactions and 7 genes.

- ATP + UDP + 0.0517206 prot_W0T4F5 -> ADP + UTP in the cytoplasm. ATP:UDP phosphotransferase, encoded by KLMA_10663.
- ATP + H2O + L-glutamine + UTP + 0.242199 prot_W0TIH4 -> ADP + CTP + 2 H+ + L-glutamate + phosphate in the cytoplasm. UTP:L-glutamine amido-ligase (ADP-forming), encoded by KLMA_70086.
- ATP + cytidine + 0.931635 prot_W0TEH1 -> ADP + CMP + H+ in the cytoplasm. ATP:cytidine 5'-phosphotransferase, encoded by KLMA_60464.
- cytidine + dATP + 0.931635 prot_W0TEH1 -> CMP + dADP + H+ in the cytoplasm. dATP:cytidine 5'-phosphotransferase, encoded by KLMA_60464.
- ATP + deoxycytidine + 1.0889 prot_W0TEH1 -> ADP + dCMP + H+ in the cytoplasm. ATP:deoxycitidine 5'-phosphotransferase, encoded by KLMA_60464.
- dCMP + H+ + H2O + 10.3294 prot_W0T704 -> ammonium + dUMP in the cytoplasm. dCMP aminohydrolase, encoded by KLMA_20752.
- 5,10-methylenetetrahydrofolate + dUMP + 2 H+ + 0.0988574 prot_W0T5E0 -> dihydrofolic acid + dTMP in the cytoplasm. 5,10-Methylenetetrahydrofolate:dUMP C-methyltransferase, encoded by KLMA_10414.
- H+ + NADPH + TRX1 disulphide + 1.5999 prot_W0T8A7 -> NADP(+) + TRX1 in the cytoplasm. NADPH:oxidized-thioredoxin oxidoreductase, encoded by KLMA_10682.
- ATP + UMP + 2.61259 prot_W0TE67 -> ADP + UDP in the cytoplasm. ATP:UMP phosphotransferase, encoded by KLMA_40365.
- ATP + dCDP + H+ + 0.0398997 prot_W0T4F5 -> ADP + dCTP in the cytoplasm. ATP:dCDP phosphotransferase, encoded by KLMA_10663.
- dCTP + uridine + 1.28739 prot_W0TEH1 -> dCDP + 2 H+ + UMP in the cytoplasm. dCTP:uridine 5'-phosphotransferase, encoded by KLMA_60464.